Model Exported from COBRA Toolbox (emilpaulitz/PCM): MetaCyc:phylloquinol biosynthesis
Organism: an organism or community that the file does not name
5 reactions and 3 genes.

- [PR010401] Phytyl_diphosphate + 2-Carboxy-1,4-naphthoquinone + 0.865382 prot_Q0WUA3 → Diphosphate, Pyrophosphate + 2-Phytyl-1,4-naphthoquinone + CO2, carbon dioxide in the chloroplast. phytyl-diphosphate:2-carboxy-1,4-naphthoquinone phytyltransferase (EC 2.5.1.130), encoded by At1g60600. Evidence and GPR from Uniprot or BRENDA
- Nicotinamide adenine dinucleotide phosphate - reduced + H+, proton + 2-Phytyl-1,4-naphthoquinone + 1.78686 prot_Q8GXR9 → Nicotinamide adenine dinucleotide phosphate + Demethylphylloquinol in the chloroplast. NADPH:demethylphylloquinone oxidoreductase (EC 1.6.5.12), encoded by At5g08740.
- Demethylphylloquinol + S-Adenosylmethionine + 18.3403 prot_Q3ED65 → H+, proton + Phylloquinol + Adenosylhomocysteine in the chloroplast. S-adenosyl-L-methionine:2-phytyl-1,4-naphthoquinol C-methyltransferase (EC 2.1.1.329), encoded by At1g23360.
- H+, proton + Phylloquinol + Adenosylhomocysteine + 18.3403 prot_Q3ED65 → Demethylphylloquinol + S-Adenosylmethionine in the chloroplast. S-adenosyl-L-methionine:2-phytyl-1,4-naphthoquinol C-methyltransferase (reversible) (EC 2.1.1.329), encoded by At1g23360.
- Nicotinamide adenine dinucleotide phosphate + Demethylphylloquinol + 3.08091 prot_Q8GXR9 → Nicotinamide adenine dinucleotide phosphate - reduced + H+, proton + 2-Phytyl-1,4-naphthoquinone in the chloroplast. NADPH:demethylphylloquinone oxidoreductase (reversible) (EC 1.6.5.12), encoded by At5g08740.